One subsystem of Path2Models BMID000000142109, a genome-scale metabolic model of Bordetella pertussis (strain ATCC 9797 / DSM 5571 / NCTC 10739 / 18323): 30 reactions and 46 genes.
The model assigns no subsystems; reactions are grouped by the KEGG pathway of their KEGG reaction, so a group may be only a fragment of its pathway. Arrows are two-way because the pipeline did not curate directions.

reaction | equation | compartment | EC | gene rule | PMID
isocitrate hydro-lyase (cis-aconitate-forming) | H2O + cis-aconitate(3-) <=> isocitrate(3-) | intracellular | 4.2.1.3 | BN118_1023 or BN118_1030 or BN118_2575 | -
isocitrate glyoxylate-lyase (succinate-forming) | isocitrate(3-) <=> succinate(2-) + glyoxylate | intracellular | 4.1.3.1 | BN118_2044 | -
L-Serine:glyoxylate aminotransferase | L-serine + glyoxylate <=> glycine + 3-hydroxypyruvate | intracellular | 2.6.1.45 | BN118_3316 or BN118_2863 | -
5,10-Methylenetetrahydrofolate:glycine hydroxymethyltransferase | (6R)-5,10-methylenetetrahydrofolate + H2O + glycine <=> L-serine + (6S)-5,6,7,8-tetrahydrofolate | intracellular | 2.1.2.1 | BN118_2863 or BN118_3406 | -
10-Formyltetrahydrofolate amidohydrolase | H2O + 10-formyltetrahydrofolate(2-) <=> H(+) + formate + (6S)-5,6,7,8-tetrahydrofolate | intracellular | 3.5.1.10 | BN118_1512 or BN118_3631 | -
N-Formyl-L-kynurenine amidohydrolase | H(+) + L-kynurenine zwitterion + formate <=> N-formyl-L-kynurenine zwitterion + H2O | intracellular | 3.5.1.9 | BN118_1199 | -
Formamide amidohydrolase | formamide + H2O <=> NH4(+) + formate | intracellular | 3.5.1.49 | BN118_1932 | -
Formate:NAD+ oxidoreductase | formate + NAD(+) <=> NADH(2-) + CO(2) | intracellular | 1.2.1.2 | BN118_1128 or BN118_1131 | -
glycine synthase | glycine + (6S)-5,6,7,8-tetrahydrofolate + NAD(+) <=> NADH(2-) + CO(2) + NH4(+) + (6R)-5,10-methylenetetrahydrofolate | intracellular | 1.4.4.2, 1.8.1.4, 2.1.2.10 | BN118_3407 or BN118_3406 | -
(S)-malate:NAD+ oxidoreductase | H(+) + NADH(2-) + oxaloacetate <=> NAD(+) + (S)-malate | intracellular | 1.1.1.299, 1.1.1.37, 1.1.1.38 | BN118_2572 | -
acetyl-CoA:glyoxylate C-acetyltransferase (thioester-hydrolysing, carboxymethyl-forming) | H2O + acetyl-CoA(4-) + glyoxylate <=> H(+) + CoA + (S)-malate | intracellular | 2.3.3.9, 4.1.3.2 | BN118_2943 | -
D-Glycerate:NAD+ 2-oxidoreductase | H(+) + NADH(2-) + 3-hydroxypyruvate <=> D-glycerate + NAD(+) | intracellular | 1.1.1.26, 1.1.1.29, 1.1.1.79, 1.1.1.81 | BN118_0405 or BN118_0764 | -
ATP:(R)-glycerate 3-phosphotransferase | H(+) + 3-phospho-D-glycerate + ADP <=> D-glycerate + ATP | intracellular | 2.7.1.31 | BN118_0094 | -
D-Glycerate:NADP+ 2-oxidoreductase | H(+) + 3-hydroxypyruvate + NADPH <=> D-glycerate + NADP(+) | intracellular | 1.1.1.79, 1.1.1.81, 1.1.1.92 | BN118_0405 or BN118_0764 | -
glycolate:NADP+ oxidoreductase | H(+) + NADPH + glyoxylate <=> glycolate + NADP(+) | intracellular | 1.1.1.26, 1.1.1.79 | BN118_0405 or BN118_0764 or BN118_2905 or BN118_2906 or BN118_2907 | -
Glycolate:oxygen 2-oxidoreductase | hydrogen peroxide + glyoxylate <=> glycolate + dioxygen | intracellular | 1.1.3.-, 1.1.3.15 | BN118_2905 or BN118_2906 or BN118_2907 or BN118_0405 or BN118_0764 | -
2-Phosphoglycolate phosphohydrolase | H2O + 2-phosphonatoglycolate(3-) <=> glycolate + phosphate | intracellular | 3.1.3.18 | BN118_0297 or BN118_1280 or BN118_2660 or BN118_3511 | -
Glycolate:NAD+ oxidoreductase | H(+) + NADH(2-) + glyoxylate <=> glycolate + NAD(+) | intracellular | 1.1.1.26, 1.1.1.29, 1.1.1.79 | BN118_0405 or BN118_0764 or BN118_2905 or BN118_2906 or BN118_2907 | -
glycolate:acceptor 2-oxidoreductase | AH2 + glyoxylate <=> glycolate + an oxidized electron acceptor | intracellular | 1.1.99.14 | BN118_0405 or BN118_0764 or BN118_2905 or BN118_2906 or BN118_2907 | -
meso-tartrate:NAD+ oxidoreductase | H(+) + NADH(2-) + 2-hydroxy-3-oxosuccinate(2-) <=> (2R,3S)-tartrate + NAD(+) | intracellular | 1.1.1.93, 1.3.1.7 | BN118_0777 | -
R06180 | H(+) + NADH(2-) + 2-hydroxy-3-oxosuccinate(2-) <=> NAD(+) + L-tartrate | intracellular | 1.1.1.93 | BN118_0777 | -
hydrogen-peroxide:hydrogen-peroxide oxidoreductase | 2 H2O + dioxygen <=> 2 hydrogen peroxide | intracellular | 1.11.1.21, 1.11.1.6 | BN118_3727 | -
D-Ribulose 1,5-bisphosphate oxygenase | 2 H(+) + 3-phospho-D-glycerate + 2-phosphonatoglycolate(3-) <=> D-ribulose 1,5-bisphosphate(4-) + dioxygen | intracellular | 4.1.1.-, 4.1.1.39 | BN118_1221 or BN118_2516 | -
(R)-3-Hydroxybutanoyl-CoA:NADP+ oxidoreductase | H(+) + acetoacetyl-CoA(4-) + NADPH <=> (R)-3-hydroxybutanoyl-CoA(4-) + NADP(+) | intracellular | 1.1.1.36 | BN118_1580 | -
(3R)-3-Hydroxybutanoyl-CoA hydro-lyase | H2O + crotonoyl-CoA(4-) <=> (R)-3-hydroxybutanoyl-CoA(4-) | intracellular | 1.1.1.36, 4.2.1.55 | BN118_0242 | -
L-Glutamate:ammonia ligase (ADP-forming) | H(+) + L-glutamine zwitterion + ADP + phosphate <=> NH4(+) + ATP + L-glutamate | intracellular | 6.3.1.2 | BN118_1824 | -
Glycine:2-oxoglutarate aminotransferase | 2-oxoglutarate + glycine <=> glyoxylate + L-glutamate | intracellular | 2.6.1.4, 2.6.1.44 | BN118_3316 | -
citrate hydro-lyase (cis-aconitate-forming) | H2O + cis-aconitate(3-) <=> citrate | intracellular | 4.2.1.3, 4.2.1.4 | BN118_1023 or BN118_1030 or BN118_2575 | -
acetyl-CoA:oxaloacetate C-acetyltransferase (thioester-hydrolysing) | H2O + acetyl-CoA(4-) + oxaloacetate <=> H(+) + CoA + citrate | intracellular | 2.3.3.1, 2.3.3.3, 4.1.3.7 | BN118_2001 or BN118_2565 or BN118_1262 or BN118_1499 or BN118_2005 | -
Acetyl-CoA:acetyl-CoA C-acetyltransferase | CoA + acetoacetyl-CoA(4-) <=> 2 acetyl-CoA(4-) | intracellular | 2.3.1.16, 2.3.1.9 | BN118_0419 or BN118_0973 or BN118_1707 or BN118_2069 or BN118_2190 or BN118_3285 or BN118_3323 or BN118_3437 | -

Genes: BN118_1023, BN118_1030, BN118_2575, BN118_2001, BN118_2565, BN118_1262, BN118_1499, BN118_2005, BN118_2572, BN118_0419, BN118_0973, BN118_1707, BN118_2069, BN118_2190, BN118_3285, BN118_3323, BN118_3437, BN118_1824, BN118_0094, BN118_3316, BN118_2863, BN118_3406, BN118_0405, BN118_0764, BN118_1199, BN118_2943, BN118_2044, BN118_1932, BN118_1512, BN118_3631, BN118_2905, BN118_2906, BN118_2907, BN118_1128, BN118_1131, BN118_0777, BN118_0297, BN118_1280, BN118_2660, BN118_3511, BN118_1580, BN118_0242, BN118_3407, BN118_3727, BN118_1221, BN118_2516

Subsystem: Glyoxylate and dicarboxylate metabolism